Nitrogen metabolism in Phaeodactylum tricornutum
Subsystem of Phaeodactylum tricornutum CCAP 1055_GCF_000150955.2.seed (wupeng1998/PEAR), a genome-scale metabolic model of Phaeodactylum tricornutum. It holds 7 reactions and 6 genes.
The model file names no subsystems; reactions are grouped by the subsystem or pathway that their identifiers have in BiGG, VMH, KEGG or MetaCyc, so a group may be only a fragment of its pathway.

reaction | equation | compartment | EC | gene rule | PMID
rxn00102_c0: carbonate hydro-lyase (carbon-dioxide-forming) | H+ + H2CO3 ⇌ H2O + CO2 | cytosol | 4.2.1.1 | XP_002179805.1 or XP_002176594.1 | -
rxn00109_c0: ammonia:NAD+ oxidoreductase | H2O + NAD + NH3 ⇌ NADH + 2 H+ + Hydroxylamine | cytosol | 1.7.1.10, 1.7.99.1 | XP_002179987.1 | -
rxn05893_c0: Ammonia:ferredoxin oxidoreductase | 2 H2O + NH3 + 6 Oxidizedferredoxin ⇌ 8 H+ + Nitrite + 6 Reducedferredoxin | cytosol | 1.7.7.1 | XP_002180496.1 | -
rxn00568_c0: ammonium-hydroxide:NADP+ oxidoreductase | 3 NADH + 5 H+ + Nitrite → 2 H2O + 3 NAD + NH3 | cytosol | 1.6.6.-, 1.7.1.15, 1.7.1.4 | XP_002180792.1 | -
rxn00569_c0: Nitrite reductase (NAD(P)H) | 3 NADPH + 5 H+ + Nitrite → 2 H2O + 3 NADP + NH3 | cytosol | 1.7.1.4 | XP_002180792.1 | -
rxn02529_c0: Cyanate C-N-lyase | H+ + H2CO3 + Cyanate ⇌ CO2 + Carbamate | cytosol | 4.2.1.104 | XP_002177029.1 | -
rxn05064_c0: carbamate hydro-lyase | 2 H+ + Carbamate → CO2 + NH3 | cytosol | 3.5.1.110, 4.2.1.104 | - | -